Fatty acid synthesis in an organism or community that the file does not name
Subsystem of P2_A3 (Mvgnu/glyclact), a genome-scale metabolic model of an organism or community that the file does not name. It holds 4 reactions and 4 genes.
The model file names no subsystems; reactions are grouped by the subsystem or pathway that their identifiers have in BiGG, VMH, KEGG or MetaCyc, so a group may be only a fragment of its pathway.

reaction | equation | compartment | EC | gene rule | PMID
Fatty acid biosynthesis (n-C14:1) | Dodecanoyl-ACP (n-C12:0ACP) + 2 H+ + Malonyl-[acyl-carrier protein] + Nicotinamide adenine dinucleotide phosphate - reduced -> Acyl carrier protein + CO2 + H2O + Nicotinamide adenine dinucleotide phosphate + Cis-tetradec-7-enoyl-[acyl-carrier protein] (n-C14:1) | cytosol | - | JCDJINHA_00787 or JCDJINHA_03747 | -
B-ketoacyl synthetase (octadecanoate) | Acetyl-CoA + 23 H+ + 8 Malonyl CoA + 16 Nicotinamide adenine dinucleotide phosphate - reduced -> 8 CO2 + 9 Coenzyme A + 7 H2O + 16 Nicotinamide adenine dinucleotide phosphate + Octadecanoate (n-C18:0) | cytosol | 2.3.1.41 | JCDJINHA_00606 and JCDJINHA_03467 | -
B-ketoacyl synthetase (n-C18:1) | Acetyl-CoA + 22 H+ + 8 Malonyl CoA + 15 Nicotinamide adenine dinucleotide phosphate - reduced -> 8 CO2 + 9 Coenzyme A + 7 H2O + 15 Nicotinamide adenine dinucleotide phosphate + Octadecenoate (n-C18:1) | cytosol | - | JCDJINHA_00606 and JCDJINHA_03467 | -
B-ketoacyl synthetase (n-C16:1) | Acetyl-CoA + 19 H+ + 7 Malonyl CoA + 13 Nicotinamide adenine dinucleotide phosphate - reduced -> 7 CO2 + 8 Coenzyme A + 6 H2O + Hexadecenoate (n-C16:1) + 13 Nicotinamide adenine dinucleotide phosphate | cytosol | - | JCDJINHA_00606 and JCDJINHA_03467 | -